A KEGG organism pathway
Organism: Amycolatopsis mediterranei RB (Prokaryotes > Bacteria > Actinomycetota > Amycolatopsis)
Derived from the reference map by orthology, which does not show that the pathway is active here.

[Reaction sequence 1]
(1) D-Glucose 1-phosphate => dTDP-glucose. dTTP + D-Glucose 1-phosphate <=> Diphosphate + dTDP-glucose (R02328, EC 2.7.7.24). Catalysed by glucose-1-phosphate thymidylyltransferase: rfbA (B737_5328), rfbA (B737_0574).
(2) dTDP-glucose => dTDP-4-oxo-6-deoxy-D-glucose. dTDP-glucose <=> dTDP-4-oxo-6-deoxy-D-glucose + H2O (R06513, EC 4.2.1.46). Catalysed by dTDP-glucose 4,6-dehydratase: rfbB (B737_4224), rfbB (B737_1004).
(3) dTDP-4-oxo-6-deoxy-D-glucose <=> dTDP-4-dehydro-beta-L-rhamnose (R06514, EC 5.1.3.13). Catalysed by dTDP-4-dehydrorhamnose 3,5-epimerase: rfbC (B737_0560).
(4) dTDP-4-dehydro-beta-L-rhamnose => dTDP-L-rhamnose. dTDP-L-rhamnose + NADP+ <=> dTDP-4-dehydro-beta-L-rhamnose + NADPH + H+ (R02777, EC 1.1.1.133). Catalysed by dTDP-4-dehydrorhamnose reductase: rfbD (B737_1006).

[Reaction sequence 2 (genes listed for only part of it)]
(1) dTDP-4-oxo-6-deoxy-D-glucose => dTDP-3,4-dioxo-2,6-dideoxy-D-glucose. dTDP-4-oxo-6-deoxy-D-glucose <=> dTDP-3,4-dioxo-2,6-dideoxy-D-glucose + H2O (R05518, EC 4.2.1.159). Catalysed by dTDP-4-dehydro-6-deoxy-alpha-D-glucopyranose 2,3-dehydratase: B737_5337, B737_0644.
(2) dTDP-3,4-dioxo-2,6-dideoxy-D-glucose => dTDP-4-oxo-2,6-dideoxy-D-glucose. dTDP-3,4-dioxo-2,6-dideoxy-D-glucose + NADPH + H+ <=> dTDP-4-oxo-2,6-dideoxy-D-glucose + NADP+ (R05526, EC 1.1.1.384). Catalysed by dTDP-3,4-didehydro-2,6-dideoxy-alpha-D-glucose 3-reductase: B737_0641, B737_5382.
(3) dTDP-4-oxo-2,6-dideoxy-D-glucose => dTDP-4-oxo-2,3,6-trideoxy-D-glucose. dTDP-4-oxo-2,6-dideoxy-D-glucose + Reduced ferredoxin + H+ <=> dTDP-4-oxo-2,3,6-trideoxy-D-glucose + H2O + Oxidized ferredoxin (R08930, EC 4.2.1.164). Catalysed by dTDP-4-dehydro-2,6-dideoxy-D-glucose 3-dehydratase: B737_5355, B737_0637.
(4) dTDP-4-oxo-2,3,6-trideoxy-D-glucose => dTDP-4-amino-2,3,4,6-tetradeoxy-D-glucose. Reaction R08931. No gene is listed for this step.
(5) dTDP-4-amino-2,3,4,6-tetradeoxy-D-glucose => dTDP-D-forosamine. Reaction R08932. No gene is listed for this step.

[Further reactions]
dTDP-3-methyl-4-oxo-2,6-dideoxy-D-glucose <=> dTDP-3-methyl-4-oxo-2,6-dideoxy-L-allose (R08934, EC 5.1.3.-). Catalysed by 5-epimerase: rfbC (B737_7844).
dTDP-4-oxo-2,6-dideoxy-D-allose <=> dTDP-4-oxo-2,6-dideoxy-L-mannose (R06433, EC 5.1.3.-). Catalysed by 5-epimerase: rfbC.
dTDP-3-N,N-dimethylamino-2,3,6-trideoxy-4-keto-D-glucose <=> dTDP-3-N,N-dimethylamino-4-oxo-2,3,6-trideoxy-L-allose (R11046, EC 5.1.3.-). Catalysed by 5-epimerase: rfbC.
dTDP-6-deoxy-beta-L-talose <=> dTDP-L-rhamnose (R10279, EC 5.1.3.25). Catalysed by dTDP-L-rhamnose 4-epimerase: galE (B737_5385), galE (B737_8191).

The pathway described above: Polyketide sugar unit biosynthesis - Amycolatopsis mediterranei RB
KEGG pathway amz00523
Class: Metabolism > Metabolism of terpenoids and polyketides

[Modules complete in this genome]
dTDP-L-Rha biosynthesis, Glc-1P => dTDP-L-Rha (M00793)
